Cardiolipin Biosynthesis CL(16:0/16:1(9Z)/20:3(5Z,8Z,11Z)/20:4(8Z,11Z,14Z,17Z)) (SMP0083541, PW084559)

Organism: Caenorhabditis elegans
Category: Metabolic

Description:
Cardiolipin (CL) is an important component of the inner mitochondrial membrane where it constitutes about 20% of the total lipid composition. It is essential for the optimal function of numerous enzymes that are involved in mitochondrial energy metabolism (Wikipedia). Cardiolipin biosynthesis occurs mainly in the mitochondria, but there also exists an alternative synthesis route for CDP-diacylglycerol that takes place in the endoplasmic reticulum. This second route may supplement this pathway. All membrane-localized enzymes are coloured dark green in the image. First, dihydroxyacetone phosphate (or glycerone phosphate) from glycolysis is used by the cytosolic enzyme glycerol-3-phosphate dehydrogenase [NAD(+)] to synthesize sn-glycerol 3-phosphate. Second, the mitochondrial outer membrane enzyme glycerol-3-phosphate acyltransferase esterifies an acyl-group to the sn-1 position of sn-glycerol 3-phosphate to form 1-acyl-sn-glycerol 3-phosphate (lysophosphatidic acid or LPA). Third, the enzyme 1-acyl-sn-glycerol-3-phosphate acyltransferase converts LPA into phosphatidic acid (PA or 1,2-diacyl-sn-glycerol 3-phosphate) by esterifying an acyl-group to the sn-2 position of the glycerol backbone. PA is then transferred to the inner mitochondrial membrane to continue cardiolipin synthesis. Fourth, magnesium-dependent phosphatidate cytidylyltransferase catalyzes the conversion of PA into CDP-diacylglycerol. Fifth, CDP-diacylglycerol--glycerol-3-phosphate 3-phosphatidyltransferase synthesizes phosphatidylglycerophosphate (PGP). Sixth, phosphatidylglycerophosphatase and protein-tyrosine phosphatase dephosphorylates PGP to form phosphatidylglycerol (PG). Last, cardiolipin synthase catalyzes the synthesis of cardiolipin by transferring a phosphatidyl group from a second CDP-diacylglycerol to PG.

Proteins:
Probable glycerol-3-phosphate dehydrogenase 2 (gpdh-2, P34517); Probable cardiolipin synthase (CMP-forming) (crls-1, O01916); Uncharacterized protein (F13D11.3, Q19388); CDP-diacylglycerol--glycerol-3-phosphate 3-phosphatidyltransferase (pgs-1, Q9BL79); Phosphatidate cytidylyltransferase (cdgs-1, P53439); Putative 1-acyl-sn-glycerol-3-phosphate acyltransferase acl-1 (acl-1, Q93841); Probable glycerol-3-phosphate acyltransferase, mitochondrial (acl-6, Q22949)

Metabolites:
CDP-DG(16:0/16:1(9Z)); CDP-DG(20:3(5Z,8Z,11Z)/20:4(8Z,11Z,14Z,17Z)); CL(16:0/16:1(9Z)/20:3(5Z,8Z,11Z)/20:4(8Z,11Z,14Z,17Z)); Coenzyme A; Cytidine monophosphate; Cytidine triphosphate; Dihydroxyacetone phosphate; Glycerol 3-phosphate; Hydrogen Ion; LPA(16:0/0:0); NAD; NADH; PA(16:0/16:1(9Z)); PG(16:0/16:1(9Z)); PGP(16:0/16:1(9Z)); Palmitoleyl-CoA; Palmityl-CoA; Phosphate; Pyrophosphate; Water

Steps:
1. NADH + Dihydroxyacetone phosphate + Hydrogen Ion => NAD + Glycerol 3-phosphate; enzyme: Glycerol-3-phosphate dehydrogenase [NAD(+)], cytoplasmic (gpdh-2)
2. Palmityl-CoA + Glycerol 3-phosphate => Coenzyme A + LPA(16:0/0:0); enzyme: Probable glycerol-3-phosphate acyltransferase, mitochondrial (acl-6)
3. LPA(16:0/0:0) + Palmitoleyl-CoA => Coenzyme A + PA(16:0/16:1(9Z)); enzyme: Putative 1-acyl-sn-glycerol-3-phosphate acyltransferase acl-1 (acl-1)
4. Transport: PA(16:0/16:1(9Z)) [Mitochondrial Outer Membrane] => PA(16:0/16:1(9Z)) [Mitochondrial Inner Membrane]
5. Cytidine triphosphate + PA(16:0/16:1(9Z)) => CDP-DG(16:0/16:1(9Z)) + Pyrophosphate; enzyme: Phosphatidate cytidylyltransferase (cdgs-1); EC 2.7.7.41
6. CDP-DG(16:0/16:1(9Z)) + Glycerol 3-phosphate => PGP(16:0/16:1(9Z)) + Cytidine monophosphate; enzyme: CDP-diacylglycerol--glycerol-3-phosphate 3-phosphatidyltransferase (pgs-1); EC 2.7.8.5
7. PGP(16:0/16:1(9Z)) + Water => PG(16:0/16:1(9Z)) + Phosphate; enzyme: Uncharacterized protein (F13D11.3)
8. PG(16:0/16:1(9Z)) + CDP-DG(20:3(5Z,8Z,11Z)/20:4(8Z,11Z,14Z,17Z)) => Cytidine monophosphate + CL(16:0/16:1(9Z)/20:3(5Z,8Z,11Z)/20:4(8Z,11Z,14Z,17Z)); enzyme: Probable cardiolipin synthase (CMP-forming) (crls-1)

Linked pathways:
Glycolysis via Dihydroxyacetone phosphate